Pathway: Phosphonate and phosphinate metabolism - Hydrogenophaga sp. YM1
KEGG pathway hyy00440
Organism: Hydrogenophaga sp. YM1 (Prokaryotes > Bacteria > Betaproteobacteria > Hydrogenophaga)
Genes are placed on KEGG's reference pathway by orthology. The organism may not use every step.
Class: Metabolism > Metabolism of other amino acids

Natural products containing carbon-phosphorous bonds, so-called C-P compounds, are derivatives of phosphonate and phosphinate with substitution of alkyl group for hydrogen of phosphorus-hydrogen bonds. C-P compounds have been found in many organisms, but only protists and bacteria, mostly Actinobacteria, have biosynthetic capacity. A common reaction in the biosynthetic pathway is C-P bond forming reaction from phosphoenolpyruvate (PEP) to phosphonopyruvate (PnPy) catalyzed by PEP phosphomutase. 2-Aminoethylphosphonate (AEP) is the most abundant C-P compound in the natural world. AEP derivatives include phosphonoprotein, phosphonoglycan, and phosphonolipid. Other known C-P compounds are bioactive substances used in medicine (antibiotics) and agriculture (herbicide) such as fosfomycin, FR-33289, rhizocticin, and bialaphos.

Reactions
  Phosphonoacetaldehyde => Phosphonoacetate. Phosphonoacetaldehyde + NAD+ + H2O <=> Phosphonoacetate + NADH + H+ (R04251, EC 1.2.1.-). Catalysed by phosphonoacetaldehyde dehydrogenase: phnY (JNX00_20005).
  Phosphonoacetate => Acetate. Phosphonoacetate + H2O <=> Acetate + Orthophosphate (R00318, EC 3.11.1.2). Catalysed by phosphonoacetate hydrolase: phnA (JNX00_19995).
  N-Monomethyl-2-aminoethylphosphonate => Phosphonoacetaldehyde. N-Monomethyl-2-aminoethylphosphonate + Oxygen + H2O <=> Phosphonoacetaldehyde + Methylamine + Hydrogen peroxide (R13384, EC 1.5.3.27). Catalysed by 2-(methylaminoethyl)phosphonate oxidase: JNX00_06725.
  2-Aminoethylphosphonate => Phosphonoacetaldehyde. 2-Aminoethylphosphonate + Oxygen + H2O <=> Phosphonoacetaldehyde + Ammonia + Hydrogen peroxide (R13389, EC 1.5.3.27). Catalysed by 2-(methylaminoethyl)phosphonate oxidase: JNX00_06725.
